One subsystem of HepG2 (SysBioChalmers/EnzymeConstrained_humanModels), a genome-scale metabolic model of an organism or community that the file does not name: 102 reactions and 140 genes.

- ADP + H2O => AMP + Pi in the cytosol. HMR_3998 (EC 3.6.1.5, 3.6.1.6), encoded by ENTPD2 or ENTPD1 or ENTPD3 or CANT1 or ENTPD5 or ENTPD8 or ENTPD4 or ENTPD6.
- ATP => cAMP + PPi in the cytosol. HMR_4000 (EC 4.6.1.1, 4.6.1.2), encoded by GUCY1B3 or GUCY2C or ADCY2 or GUCY2F or ADCY7 or ENSG00000123201 or ADCY4 or GUCY2D or ADCY3 or ADCY10 or GUCY1A2 or ADCY8 or NPR2 or ADCY9 or GUCY1A3 or ADCY1 or NPR1 or ADCY5 or ADCY6.
- cAMP + H2O => AMP in the cytosol. HMR_4014 (EC 3.1.4.17), encoded by PDE4A or PDE8A or PDE6C or PDE4C or PDE10A or PDE8B or PDE4D or PDE1A or PDE1B or PDE11A or PDE6A or PDE6B or IL18BP or PDE5A or PDE6H or PDE3B or PDE1C or PDE6D or PDE9A or PDE7B or PDE3A or PDE4B or PDE6G or PDE2A or PDE7A.
- 2 ADP <=> AMP + ATP in the cytosol. HMR_4002 (EC 2.7.4.3), encoded by AK2 or AK6 or AK1 or AK7 or AK3 or AK5 or AK9 or AK4 or AK8.
- 2 ADP <=> AMP + ATP in the mitochondria. HMR_4004 (EC 2.7.4.3), encoded by AK2 or AK6 or AK1 or AK7 or AK3 or AK5 or AK9 or AK4 or AK8.
- AMP + H2O => adenosine + Pi in the cytosol. HMR_4010 (EC 3.1.3.5), encoded by ACPP or NT5C2 or NT5C1A or NT5C3A or NT5C or NT5E or NT5C3B or RBAK or NT5C1B or NT5M.
- adenosine + ATP => ADP + AMP in the cytosol. HMR_4012 (EC 2.7.1.20, 2.7.1.74), encoded by ADK or DCK.
- adenosine + H2O => inosine + NH3 in the cytosol. HMR_4481 (EC 3.5.4.4), encoded by ADA2 or ADA.
- inosine + Pi <=> hypoxanthine + ribose-1-phosphate in the cytosol. HMR_4574 (EC 2.4.2.1), encoded by PNP.
- IMP + PPi <=> hypoxanthine + PRPP in the cytosol. HMR_4418 (EC 2.4.2.8), encoded by HPRT1.
- H2O + hypoxanthine + NAD+ => H+ + NADH + xanthine in the cytosol. HMR_4519 (EC 1.17.1.4), encoded by XDH.
- H2O + NAD+ + xanthine => H+ + NADH + urate in the cytosol. HMR_4646 (EC 1.17.1.4), encoded by XDH.
- H2O2 + urate <=> alloxan + urea in the cytosol. HMR_6602 (EC 1.11.1.7), encoded by PRDX6 or EPX or PXDN or PXDNL or LPO.
- H2O + urate radical <=> hydroxide + urate in the cytosol. HMR_6605, no gene assigned.
- ascorbate + urate radical <=> monodehydroascorbate + urate in the cytosol. HMR_6606, no gene assigned.
- H2O + urate radical <=> hydroxyl radical + urate in the cytosol. HMR 6607, no gene assigned.
- H2O + O2 + urate <=> 5-hydroxyisourate + H2O2 in the cytosol. Urate:Oxygen Oxidoreductase (EC 1.7.3.3), no gene assigned.
- 5-hydroxyisourate + H2O => allantoin + CO2 in the cytosol. HMR_6610, no gene assigned.
- allantoin + H2O <=> allantoate in the cytosol. HMR_6609 (EC 3.5.2.5), no gene assigned.
- allantoate + H2O => urea + ureidoglycolate in the cytosol. HMR_6601 (EC 3.5.3.4), encoded by ALLC.
- H2O + O2 + xanthine => H2O2 + urate in the cytosol. HMR_4649 (EC 1.17.3.2), encoded by XDH.
- Pi + xanthosine <=> ribose-1-phosphate + xanthine in the cytosol. HMR_4663 (EC 2.4.2.1), encoded by PNP.
- guanosine + Pi <=> guanine + ribose-1-phosphate in the cytosol. HMR_4651 (EC 2.4.2.15, 2.4.2.1), encoded by PNP.
- GMP + PPi <=> guanine + PRPP in the cytosol. HMR_4452 (EC 2.4.2.8), encoded by HPRT1.
- guanine + H2O => NH3 + xanthine in the cytosol. HMR_4518 (EC 3.5.4.3), encoded by GDA.
- PRPP + xanthine => PPi + xanthosine-5-phosphate in the cytosol. HMR_4664 (EC 2.4.2.22), no gene assigned.
- ATP + glutamine + H2O + xanthosine-5-phosphate => AMP + glutamate + GMP + PPi in the cytosol. HMR_4046 (EC 6.3.5.2), encoded by GMPS.
- ADP + GDP <=> ATP + GMP in the cytosol. HMR_4020 (EC 2.7.4.8), encoded by GUK1.
- GMP + H+ + NADPH => IMP + NADP+ + NH3 in the cytosol. HMR_4419 (EC 1.7.1.7), encoded by GMPR2 or GMPR.
- FAICAR <=> H2O + IMP in the cytosol. HMR_4038 (EC 3.5.4.10), encoded by ATIC.
- H2O + IMP + NAD+ => H+ + NADH + xanthosine-5-phosphate in the cytosol. HMR_4040 (EC 1.1.1.205), encoded by IMPDH1 or IMPDH2.
- ATP + NH3 + xanthosine-5-phosphate => AMP + GMP + PPi in the cytosol. HMR_4453 (EC 6.3.4.1), encoded by GMPS.
- GMP + H2O => guanosine + Pi in the cytosol. HMR_4449 (EC 3.1.3.5), encoded by ACPP or NT5C2 or NT5C1A or NT5C3A or NT5C or NT5E or NT5C3B or RBAK or NT5C1B or NT5M.
- H2O + xanthosine-5-phosphate => Pi + xanthosine in the cytosol. HMR_4705 (EC 3.1.3.5), encoded by ACPP or NT5C2 or NT5C1A or NT5C3A or NT5C or NT5E or NT5C3B or RBAK or NT5C1B or NT5M.
- aspartate + GTP + IMP => adenylosuccinate + GDP + Pi in the cytosol. HMR_4042 (EC 6.3.4.4), encoded by ADSS or ADSSL1.
- AMP + fumarate <=> adenylosuccinate in the cytosol. HMR_4412 (EC 4.3.2.2), encoded by TNRC6B or ADSL.
- H2O + IMP => inosine + Pi in the cytosol. HMR_4417 (EC 3.1.3.5), encoded by ACPP or NT5C2 or NT5C1A or NT5C3A or NT5C or NT5E or NT5C3B or RBAK or NT5C1B or NT5M.
- 2-deoxy-D-ribose-1-phosphate + guanine <=> deoxyguanosine + Pi in the cytosol. HMR_4603 (EC 2.4.2.1, 2.4.2.4), encoded by TYMP or PNP.
- ATP + deoxyguanosine => ADP + dGMP in the cytosol. HMR_4600 (EC 2.7.1.113), encoded by DGUOK.
- dGMP + H2O => deoxyguanosine + Pi in the cytosol. HMR_4602 (EC 3.1.3.5), encoded by ACPP or NT5C2 or NT5C1A or NT5C3A or NT5C or NT5E or NT5C3B or RBAK or NT5C1B or NT5M.
- ADP + dGDP <=> ATP + dGMP in the cytosol. HMR_5353 (EC 2.7.4.8), encoded by GUK1.
- AMP + PPi <=> adenine + PRPP in the cytosol. HMR_4085 (EC 2.4.2.7), encoded by APRT.
- 2-deoxy-D-ribose-1-phosphate + adenine <=> deoxyadenosine + Pi in the cytosol. HMR_4695 (EC 2.4.2.1, 2.4.2.4), encoded by TYMP or PNP.
- deoxyadenosine + H2O => deoxyinosine + NH3 in the cytosol. HMR_4694 (EC 3.5.4.4), encoded by ADA2 or ADA.
- 2-deoxy-D-ribose-1-phosphate + hypoxanthine <=> deoxyinosine + Pi in the cytosol. HMR_4709 (EC 2.4.2.1, 2.4.2.4), encoded by TYMP or PNP.
- adenine + H2O => hypoxanthine + NH3 in the cytosol. HMR_9797, no gene assigned.
- H2O + hypoxanthine + O2 => H2O2 + xanthine in the cytosol. HMR_4520 (EC 1.17.3.2), encoded by XDH.
- glutamine + H2O + PRPP => 5-phosphoribosylamine + glutamate + PPi in the cytosol. HMR_4406 (EC 2.4.2.14), encoded by PPAT.
- 5-phosphoribosylamine + ATP + glycine => ADP + GAR + Pi in the cytosol. HMR_4799 (EC 6.3.4.13), encoded by GART.
- AMP + H2O => adenosine + Pi in the extracellular. HMR_4081 (EC 3.1.3.5), encoded by ACPP or NT5C2 or NT5C1A or NT5C3A or NT5C or NT5E or NT5C3B or RBAK or NT5C1B or NT5M.
- adenosine + H2O => inosine + NH3 in the extracellular. HMR_4482 (EC 3.5.4.4), encoded by ADA2 or ADA.
- AMP + H2O => adenosine + Pi in the mitochondria. HMR_4082 (EC 3.1.3.5), encoded by ACPP or NT5C2 or NT5C1A or NT5C3A or NT5C or NT5E or NT5C3B or RBAK or NT5C1B or NT5M.
- GTP => cGMP + PPi in the cytosol. HMR_4022 (EC 4.6.1.1, 4.6.1.2), encoded by GUCY1B3 or GUCY2C or ADCY2 or GUCY2F or ADCY7 or ENSG00000123201 or ADCY4 or GUCY2D or ADCY3 or ADCY10 or GUCY1A2 or ADCY8 or NPR2 or ADCY9 or GUCY1A3 or ADCY1 or NPR1 or ADCY5 or ADCY6.
- cGMP + H2O => GMP in the cytosol. HMR_4048 (EC 3.1.4.17, 3.1.4.35), encoded by PDE4A or PDE8A or PDE6C or PDE4C or PDE10A or PDE8B or PDE4D or PDE1A or PDE1B or PDE11A or PDE6A or PDE6B or IL18BP or PDE5A or PDE6H or PDE3B or PDE1C or PDE6D or PDE9A or PDE7B or PDE3A or PDE4B or PDE6G or PDE2A or PDE7A.
- AMP + H2O => IMP + NH3 in the cytosol. HMR_4080 (EC 3.5.4.17, 3.5.4.6), encoded by AMPD2 or AMPD1 or AMPD3.
- AMP + PPi <=> adenine + PRPP in the extracellular. HMR_4086 (EC 2.4.2.7), encoded by APRT.
- GDP + H2O => GMP + Pi in the extracellular. HMR_4134 (EC 3.6.1.5, 3.6.1.6, 3.6.1.42), encoded by ENTPD2 or ENTPD1 or ENTPD3 or CANT1 or ENTPD5 or ENTPD8 or ENTPD4 or ENTPD6.
- GMP + H2O => guanosine + Pi in the extracellular. HMR_4450 (EC 3.1.3.5), encoded by ACPP or NT5C2 or NT5C1A or NT5C3A or NT5C or NT5E or NT5C3B or RBAK or NT5C1B or NT5M.
- ADP + GDP <=> ATP + GMP in the mitochondria. HMR_4135 (EC 2.7.4.8), encoded by GUK1.
- ADP + GMP => ATP + guanosine in the mitochondria. HMR_4451 (EC 2.7.1.73), no gene assigned.
- GTP + H2O => GMP + PPi in the cytosol. HMR_4168 (EC 3.6.1.19, 3.6.1.8), encoded by ITPA.
- GDP + PEP => GTP + pyruvate in the cytosol. HMR_4171 (EC 2.7.1.40), encoded by PKM or PKLR.
- H2O + ITP => IDP + Pi in the extracellular. HMR_4290 (EC 3.6.1.5), encoded by ENTPD1 or ENTPD3 or ENTPD8.
- glucose + ITP => glucose-6-phosphate + IDP in the cytosol. HMR_4486 (EC 2.7.1.1), encoded by HKDC1 or HK1 or HK2 or HK3.
- ADP + ITP <=> ATP + IDP in the cytosol. HMR_4291 (EC 2.7.4.6), encoded by NME1-NME2 or NME3 or NME4 or NME5 or ENSG00000123009 or NME7 or NME6 or NME1 or NME2.
- fructose + ITP => fructose-6-phosphate + IDP in the cytosol. HMR_4488 (EC 2.7.1.1), encoded by HKDC1 or HK1 or HK2 or HK3.
- ITP + mannose => IDP + mannose-6-phosphate in the cytosol. HMR_4492 (EC 2.7.1.1), encoded by HKDC1 or HK1 or HK2 or HK3.
- glucosamine + ITP => glucosamine-6-phosphate + IDP in the cytosol. HMR_4495 (EC 2.7.1.1), encoded by HKDC1 or HK1 or HK2 or HK3.
- ATP + thioredoxin => dATP + H2O + oxidized thioredoxin in the cytosol. HMR_4611 (EC 1.17.4.1), encoded by RRM2B or TXN or RRM1 or RRM2.
- dATP + glucose => dADP + glucose-6-phosphate in the cytosol. HMR_4487 (EC 2.7.1.1), encoded by HKDC1 or HK1 or HK2 or HK3.
- dADP + PEP => dATP + pyruvate in the cytosol. HMR_4421 (EC 2.7.1.40), encoded by PKM or PKLR.
- dATP + fructose => dADP + fructose-6-phosphate in the cytosol. HMR_4489 (EC 2.7.1.1), encoded by HKDC1 or HK1 or HK2 or HK3.
- ADP + dADP <=> ATP + dAMP in the cytosol. HMR_4480 (EC 2.7.4.11, 2.7.4.3), encoded by AK2 or ACADVL or AK6 or ACOX3 or AK1 or ACADM or AK7 or AK3 or ACAD8 or AK5 or AK9 or AK4 or AK8 or ACAD9 or LOC100507855.
- dAMP + H2O => deoxyadenosine + Pi in the cytosol. HMR_4632 (EC 3.1.3.5), encoded by ACPP or NT5C2 or NT5C1A or NT5C3A or NT5C or NT5E or NT5C3B or RBAK or NT5C1B or NT5M or NT5C1B-RDH14.
- ADP + dATP <=> ATP + dADP in the cytosol. HMR_4044 (EC 2.7.4.6), encoded by NME1-NME2 or NME3 or NME4 or NME5 or ENSG00000123009 or NME7 or NME6 or NME1 or NME2.
- dATP + mannose => dADP + mannose-6-phosphate in the cytosol. HMR_4493 (EC 2.7.1.1), encoded by HKDC1 or HK1 or HK2 or HK3.
- dATP + glucosamine => dADP + glucosamine-6-phosphate in the cytosol. HMR_4496 (EC 2.7.1.1), encoded by HKDC1 or HK1 or HK2 or HK3.
- ADP + thioredoxin => dADP + H2O + oxidized thioredoxin in the cytosol. HMR_4612 (EC 1.17.4.1), encoded by RRM2B or TXN or RRM1 or RRM2.
- GTP + thioredoxin => dGTP + H2O + oxidized thioredoxin in the cytosol. HMR_4614 (EC 1.17.4.1), encoded by RRM2B or TXN or RRM1 or RRM2.
- ADP + dGTP <=> ATP + dGDP in the cytosol. HMR_4570 (EC 2.7.4.6), encoded by NME1-NME2 or NME3 or NME4 or NME5 or ENSG00000123009 or NME7 or NME6 or NME1 or NME2.
- dGDP + PEP => dGTP + pyruvate in the cytosol. HMR_4573 (EC 2.7.1.40), encoded by PKM or PKLR.
- GDP + thioredoxin => dGDP + H2O + oxidized thioredoxin in the cytosol. HMR_4615 (EC 1.17.4.1), encoded by RRM2B or TXN or RRM1 or RRM2.
- CTP + thioredoxin => dCTP + H2O + oxidized thioredoxin in the cytosol. HMR_4617 (EC 1.17.4.1), encoded by RRM2B or TXN or RRM1 or RRM2.
- thioredoxin + UTP => dUTP + H2O + oxidized thioredoxin in the cytosol. HMR_4618 (EC 1.17.4.1), encoded by RRM2B or TXN or RRM1 or RRM2.
- CDP + thioredoxin => dCDP + H2O + oxidized thioredoxin in the cytosol. HMR_4619 (EC 1.17.4.1), encoded by RRM2B or TXN or RRM1 or RRM2.
- thioredoxin + UDP => dUDP + H2O + oxidized thioredoxin in the cytosol. HMR_4621 (EC 1.17.4.1), encoded by RRM2B or TXN or RRM1 or RRM2.
- 5-phosphoribosyl-4-carboxy-5-aminoimidazole <=> AIR + CO2 in the cytosol. HMR_4804 (EC 4.1.1.21), encoded by PAICS.
- ATP + glutamine + H2O + N-formyl-GAR => 5-phosphoribosylformylglycinamidine + ADP + glutamate + Pi in the cytosol. HMR_4808 (EC 6.3.5.3), encoded by PFAS.
- 5-phosphoribosylformylglycinamidine + ATP => ADP + AIR + Pi in the cytosol. HMR_4802 (EC 6.3.3.1), encoded by GART.
- 5-phosphoribosyl-4-carboxy-5-aminoimidazole + aspartate + ATP => ADP + Pi + SAICAR in the cytosol. HMR_4810 (EC 6.3.2.6), encoded by PAICS.
- AICAR + fumarate <=> SAICAR in the cytosol. HMR_4812 (EC 4.3.2.2), encoded by TNRC6B or ADSL.
- 10-formyl-THF + AICAR <=> FAICAR + THF in the cytosol. HMR_4814 (EC 2.1.2.3), encoded by ATIC.
- GTP + uridine => GDP + UMP in the cytosol. HMR_5301 (EC 2.7.1.48), encoded by UCK1 or UCK2 or UCKL1.
- H2O2 + urate <=> alloxan + urea in the extracellular. HMR_6603 (EC 1.11.1.7), encoded by PRDX6 or EPX or PXDN or PXDNL or LPO.
- ADP-ribose + H2O => AMP + ribose-5-phosphate in the cytosol. HMR_7144 (EC 3.6.1.13, 3.6.1.53), encoded by TRPM2 or NUDT5 or ADPRM or NUDT9.
- H2O + hypoxanthine + O2 => H2O2 + xanthine in the peroxisome. HMR_8755 (EC 1.17.3.2), encoded by XDH.
- H2O + NAD+ + xanthine => H+ + NADH + urate in the peroxisome. HMR_4648 (EC 1.17.1.4), encoded by XDH.
- H2O + O2 + xanthine => H2O2 + urate in the peroxisome. HMR_4650 (EC 1.17.3.2), encoded by XDH.
- ADP + GTP <=> ATP + GDP in the cytosol. HMR_4016 (EC 2.7.4.6), encoded by NME1-NME2 or NME3 or NME4 or NME5 or ENSG00000123009 or NME7 or NME6 or NME1 or NME2.
- ADP + GTP <=> ATP + GDP in the mitochondria. HMR_4018 (EC 2.7.4.6), encoded by NME1-NME2 or NME3 or NME4 or NME5 or ENSG00000123009 or NME7 or NME6 or NME1 or NME2.
- ADP + dATP => ATP + dADP in the mitochondria. HMR_4420 (EC 2.7.4.6), encoded by NME1-NME2 or NME3 or NME4 or NME5 or ENSG00000123009 or NME7 or NME6 or NME1 or NME2.
- ADP + dGTP => ATP + dGDP in the mitochondria. HMR_4572 (EC 2.7.4.6), encoded by NME1-NME2 or NME3 or NME4 or NME5 or ENSG00000123009 or NME7 or NME6 or NME1 or NME2.

Subsystem: Purine metabolism